CLasA4_M14 (cristalzucsd/Liberibacter): Intracellular demand
Organism: an organism or community that the file does not name
12 reactions.

Boundary reactions, cytosol, leaves the system: Aminoacetaldehyde; C10:0-Medium-chain length Polyhydroxyalkanoate.; C12:0-Medium-chain length Polyhydroxyalkanoate.; C12:1-Medium-chain length Polyhydroxyalkanoate.; C14:0-Medium-chain length Polyhydroxyalkanoate.; C14:1-Medium-chain length Polyhydroxyalkanoate.; C6:0-Medium-chain length Polyhydroxyalkanoate; C8:0-Medium-chain length Polyhydroxyalkanoate.; 5'-Deoxyadenosine; Formaldehyde; Medium-chain length Polyhydroxyalkanoate (Total); Pentanal.